AGORA2 Escherichia coli KTE222: Nucleotide salvage pathway
Organism: Escherichia coli KTE222
4 reactions and 6 genes.

1. Adenine Phosphoribosyltransferase, EC 2.4.2.7, 2.4.2.8
   Adenine + 5-Phospho-alpha-D-ribose 1-diphosphate -> AMP + Diphosphate  (cytosol)
   Genes: A17I_RS11110 or WP_000127356.1

2. Guanine Phosphoribosyltransferase, EC 2.4.2.22, 2.4.2.7, 2.4.2.8
   Guanine + 5-Phospho-alpha-D-ribose 1-diphosphate -> GMP + Diphosphate  (cytosol)
   Genes: A17I_RS12630 or A17I_RS11985

3. Hypoxanthine Phosphoribosyltransferase (Hypoxanthine), EC 2.4.2.8
   Hypoxanthine + 5-Phospho-alpha-D-ribose 1-diphosphate -> IMP + Diphosphate  (cytosol)
   Genes: A17I_RS12630

4. uracil phosphoribosyltransferase, EC 2.4.2.9
   5-Phospho-alpha-D-ribose 1-diphosphate + uracil -> Diphosphate + UMP  (cytosol)
   Genes: (WP_001295473.1 or A17I_RS00880) and unknown gene

Genes: A17I_RS11110, WP_000127356.1, A17I_RS12630, A17I_RS11985, WP_001295473.1, A17I_RS00880